Biosynthesis of secondary metabolites - Psychroflexus torquis (part 1 of 2)
KEGG pathway ptq01110
Organism: Psychroflexus torquis (Prokaryotes > Bacteria > Bacteroidota > Psychroflexus)
Projected from a reference pathway through KEGG orthologs, so not all of it need apply to this organism.
Class: Pathway map

Valine/isoleucine biosynthesis, pyruvate => valine / 2-oxobutanoate => isoleucine (module M00019, complete in this genome):
1. Pyruvate <=> (S)-2-Acetolactate. (S)-2-Acetolactate + CO2 <=> 2 Pyruvate (R00226, EC 2.2.1.6). Catalysed by acetolactate synthase I/II/III large subunit: P700755_000066; acetolactate synthase I/III small subunit: P700755_000065.
2. (S)-2-Acetolactate <=> 3-Hydroxy-3-methyl-2-oxobutanoic acid (R05071, EC 1.1.1.86). Catalysed by ketol-acid reductoisomerase: P700755_000064.
3. 3-Hydroxy-3-methyl-2-oxobutanoic acid <=> (R)-2,3-Dihydroxy-3-methylbutanoate. (R)-2,3-Dihydroxy-3-methylbutanoate + NADP+ <=> 3-Hydroxy-3-methyl-2-oxobutanoic acid + NADPH + H+ (R04440, EC 1.1.1.86). Catalysed by ketol-acid reductoisomerase: P700755_000064.
- Alternative to steps 2-3: (S)-2-Acetolactate => (R)-2,3-Dihydroxy-3-methylbutanoate. (R)-2,3-Dihydroxy-3-methylbutanoate + NADP+ <=> (S)-2-Acetolactate + NADPH + H+ (R04439, EC 1.1.1.86). Catalysed by ketol-acid reductoisomerase: P700755_000064.
4. (R)-2,3-Dihydroxy-3-methylbutanoate <=> 3-Methyl-2-oxobutanoic acid. (R)-2,3-Dihydroxy-3-methylbutanoate <=> 3-Methyl-2-oxobutanoic acid + H2O (R04441, EC 4.2.1.9). Catalysed by dihydroxy-acid dehydratase: P700755_000067.
5. 3-Methyl-2-oxobutanoic acid <=> L-Valine. L-Valine + 2-Oxoglutarate <=> 3-Methyl-2-oxobutanoic acid + L-Glutamate (R01214, EC 2.6.1.42). Catalysed by branched-chain amino acid aminotransferase: P700755_002557, P700755_003701.
6. New starting compound: 2-Oxobutanoate <=> (S)-2-Aceto-2-hydroxybutanoate. Pyruvate + 2-Oxobutanoate <=> (S)-2-Aceto-2-hydroxybutanoate + CO2 (R08648, EC 2.2.1.6). Catalysed by acetolactate synthase I/II/III large subunit: P700755_000066; acetolactate synthase I/III small subunit: P700755_000065.
7. (S)-2-Aceto-2-hydroxybutanoate <=> (R)-3-Hydroxy-3-methyl-2-oxopentanoate (R05069, EC 1.1.1.86). Catalysed by ketol-acid reductoisomerase: P700755_000064.
8. (R)-3-Hydroxy-3-methyl-2-oxopentanoate <=> (R)-2,3-Dihydroxy-3-methylpentanoate. (R)-2,3-Dihydroxy-3-methylpentanoate + NADP+ <=> (R)-3-Hydroxy-3-methyl-2-oxopentanoate + NADPH + H+ (R05068, EC 1.1.1.86). Catalysed by ketol-acid reductoisomerase: P700755_000064.
9. (R)-2,3-Dihydroxy-3-methylpentanoate <=> (S)-3-Methyl-2-oxopentanoic acid. (R)-2,3-Dihydroxy-3-methylpentanoate <=> (S)-3-Methyl-2-oxopentanoic acid + H2O (R05070, EC 4.2.1.9). Catalysed by dihydroxy-acid dehydratase: P700755_000067.
10. (S)-3-Methyl-2-oxopentanoic acid <=> L-Isoleucine. L-Isoleucine + 2-Oxoglutarate <=> (S)-3-Methyl-2-oxopentanoic acid + L-Glutamate (R02199, EC 2.6.1.42). Catalysed by branched-chain amino acid aminotransferase: P700755_002557, P700755_003701.

Histidine biosynthesis, PRPP => histidine (module M00026, complete in this genome):
1. 5-Phospho-alpha-D-ribose 1-diphosphate <=> 1-(5-Phospho-D-ribosyl)-ATP. 1-(5-Phospho-D-ribosyl)-ATP + Diphosphate <=> ATP + 5-Phospho-alpha-D-ribose 1-diphosphate (R01071, EC 2.4.2.17). Catalysed by ATP phosphoribosyltransferase: P700755_003866.
2. 1-(5-Phospho-D-ribosyl)-ATP <=> Phosphoribosyl-AMP. 1-(5-Phospho-D-ribosyl)-ATP + H2O <=> Phosphoribosyl-AMP + Diphosphate (R04035, EC 3.6.1.31). Catalysed by phosphoribosyl-AMP cyclohydrolase / phosphoribosyl-ATP pyrophosphohydrolase: P700755_003859.
3. Phosphoribosyl-AMP <=> 5-(5-Phospho-D-ribosylaminoformimino)-1-(5-phosphoribosyl)-imidazole-4-carboxamide. Phosphoribosyl-AMP + H2O <=> 5-(5-Phospho-D-ribosylaminoformimino)-1-(5-phosphoribosyl)-imidazole-4-carboxamide (R04037, EC 3.5.4.19). Catalysed by phosphoribosyl-AMP cyclohydrolase / phosphoribosyl-ATP pyrophosphohydrolase: P700755_003859.
4. 5-(5-Phospho-D-ribosylaminoformimino)-1-(5-phosphoribosyl)-imidazole-4-carboxamide <=> N-(5'-Phospho-D-1'-ribulosylformimino)-5-amino-1-(5''-phospho-D-ribosyl)-4-imidazolecarboxamide (R04640, EC 5.3.1.16). Catalysed by phosphoribosylformimino-5-aminoimidazole carboxamide ribotide isomerase: P700755_003861.
5. N-(5'-Phospho-D-1'-ribulosylformimino)-5-amino-1-(5''-phospho-D-ribosyl)-4-imidazolecarboxamide <=> D-erythro-1-(Imidazol-4-yl)glycerol 3-phosphate. N-(5'-Phospho-D-1'-ribulosylformimino)-5-amino-1-(5''-phospho-D-ribosyl)-4-imidazolecarboxamide + L-Glutamine <=> D-erythro-1-(Imidazol-4-yl)glycerol 3-phosphate + 1-(5'-Phosphoribosyl)-5-amino-4-imidazolecarboxamide + L-Glutamate (R04558, EC 4.3.2.10). Catalysed by imidazole glycerol-phosphate synthase subunit HisF: P700755_003860; imidazole glycerol-phosphate synthase subunit HisH: P700755_003862.
6. D-erythro-1-(Imidazol-4-yl)glycerol 3-phosphate <=> 3-(Imidazol-4-yl)-2-oxopropyl phosphate. D-erythro-1-(Imidazol-4-yl)glycerol 3-phosphate <=> 3-(Imidazol-4-yl)-2-oxopropyl phosphate + H2O (R03457, EC 4.2.1.19). Catalysed by imidazoleglycerol-phosphate dehydratase / histidinol-phosphatase: P700755_003863.
7. 3-(Imidazol-4-yl)-2-oxopropyl phosphate <=> L-Histidinol phosphate. L-Histidinol phosphate + 2-Oxoglutarate <=> 3-(Imidazol-4-yl)-2-oxopropyl phosphate + L-Glutamate (R03243, EC 2.6.1.9). Catalysed by histidinol-phosphate aminotransferase: P700755_003864.
8. L-Histidinol phosphate <=> L-Histidinol. L-Histidinol phosphate + H2O <=> L-Histidinol + Orthophosphate (R03013, EC 3.1.3.15). Catalysed by imidazoleglycerol-phosphate dehydratase / histidinol-phosphatase: P700755_003863.
9. L-Histidinol <=> L-Histidinal. L-Histidinol + NAD+ <=> L-Histidinal + NADH + H+ (R03012, EC 1.1.1.23). Catalysed by histidinol dehydrogenase: P700755_003865.
10. L-Histidinal <=> L-Histidine. L-Histidinal + H2O + NAD+ <=> L-Histidine + NADH + H+ (R01163, EC 1.1.1.23). Catalysed by histidinol dehydrogenase: P700755_003865.

Heme biosynthesis, plants and bacteria, glutamate => heme (module M00121, complete in this genome):
1. L-Glutamate <=> L-Glutamyl-tRNA(Glu). tRNA(Glu) + L-Glutamate + ATP <=> L-Glutamyl-tRNA(Glu) + Diphosphate + AMP (R05578, EC 6.1.1.17). Catalysed by glutamyl-tRNA synthetase: P700755_001912.
2. L-Glutamyl-tRNA(Glu) <=> (S)-4-Amino-5-oxopentanoate. L-Glutamyl-tRNA(Glu) + NADPH + H+ <=> (S)-4-Amino-5-oxopentanoate + tRNA(Glu) + NADP+ (R04109, EC 1.2.1.70). Catalysed by glutamyl-tRNA reductase: P700755_001356.
3. (S)-4-Amino-5-oxopentanoate <=> 5-Aminolevulinate. 5-Aminolevulinate <=> (S)-4-Amino-5-oxopentanoate (R02272, EC 5.4.3.8). Catalysed by glutamate-1-semialdehyde 2,1-aminomutase: P700755_000468.
4. 5-Aminolevulinate <=> Porphobilinogen. 2 5-Aminolevulinate <=> Porphobilinogen + 2 H2O (R00036, EC 4.2.1.24). Catalysed by porphobilinogen synthase: P700755_002104.
5. Porphobilinogen <=> Hydroxymethylbilane. 4 Porphobilinogen + H2O <=> Hydroxymethylbilane + 4 Ammonia (R00084, EC 2.5.1.61). Catalysed by hydroxymethylbilane synthase: P700755_001355.
6. Hydroxymethylbilane <=> Uroporphyrinogen III. Hydroxymethylbilane <=> Uroporphyrinogen III + H2O (R03165, EC 4.2.1.75). Catalysed by uroporphyrinogen-III synthase: P700755_001044.
7. Uroporphyrinogen III <=> Coproporphyrinogen III. Uroporphyrinogen III <=> Coproporphyrinogen III + 4 CO2 (R03197, EC 4.1.1.37). Catalysed by uroporphyrinogen decarboxylase: P700755_002105.
8. Coproporphyrinogen III <=> Protoporphyrinogen IX. Coproporphyrinogen III + Oxygen <=> Protoporphyrinogen IX + 2 CO2 + 2 H2O (R03220, EC 1.3.3.3). Catalysed by coproporphyrinogen III oxidase: P700755_001983. Alternatively: Coproporphyrinogen III + 2 S-Adenosyl-L-methionine <=> Protoporphyrinogen IX + 2 CO2 + 2 L-Methionine + 2 5'-Deoxyadenosine (R06895, EC 1.3.98.3). Catalysed by oxygen-independent coproporphyrinogen III oxidase: P700755_002757.
9. Protoporphyrinogen IX => Protoporphyrin. Protoporphyrinogen IX + 3 Acceptor <=> Protoporphyrin + 3 Reduced acceptor (R12605, EC 1.3.99.-). Catalysed by protoporphyrinogen IX oxidase: P700755_002101.
10. Protoporphyrin <=> Heme. Protoporphyrin + Fe2+ <=> Heme + 2 H+ (R00310, EC 4.98.1.1). Catalysed by protoporphyrin/coproporphyrin ferrochelatase: P700755_002099.

Lysine biosynthesis, DAP aminotransferase pathway, aspartate => lysine (module M00527, complete in this genome):
1. L-Aspartate <=> 4-Phospho-L-aspartate. ATP + L-Aspartate <=> ADP + 4-Phospho-L-aspartate (R00480, EC 2.7.2.4). Catalysed by aspartate kinase: P700755_002469; bifunctional aspartokinase / homoserine dehydrogenase 1: P700755_000070.
2. 4-Phospho-L-aspartate <=> L-Aspartate 4-semialdehyde. L-Aspartate 4-semialdehyde + Orthophosphate + NADP+ <=> 4-Phospho-L-aspartate + NADPH + H+ (R02291, EC 1.2.1.11). Catalysed by aspartate-semialdehyde dehydrogenase: P700755_002020.
3. L-Aspartate 4-semialdehyde <=> (2S,4S)-4-Hydroxy-2,3,4,5-tetrahydrodipicolinate. L-Aspartate 4-semialdehyde + Pyruvate <=> (2S,4S)-4-Hydroxy-2,3,4,5-tetrahydrodipicolinate + H2O (R10147, EC 4.3.3.7). Catalysed by 4-hydroxy-tetrahydrodipicolinate synthase: P700755_000570.
4. (2S,4S)-4-Hydroxy-2,3,4,5-tetrahydrodipicolinate <=> 2,3,4,5-Tetrahydrodipicolinate. 2,3,4,5-Tetrahydrodipicolinate + NAD+ + H2O <=> (2S,4S)-4-Hydroxy-2,3,4,5-tetrahydrodipicolinate + NADH + H+ (R04198, EC 1.17.1.8). Catalysed by 4-hydroxy-tetrahydrodipicolinate reductase: P700755_003448. Alternatively: 2,3,4,5-Tetrahydrodipicolinate + NADP+ + H2O <=> (2S,4S)-4-Hydroxy-2,3,4,5-tetrahydrodipicolinate + NADPH + H+ (R04199, EC 1.17.1.8). Catalysed by 4-hydroxy-tetrahydrodipicolinate reductase: P700755_003448.
5. 2,3,4,5-Tetrahydrodipicolinate <=> LL-2,6-Diaminoheptanedioate. LL-2,6-Diaminoheptanedioate + 2-Oxoglutarate <=> 2,3,4,5-Tetrahydrodipicolinate + L-Glutamate + H2O (R07613, EC 2.6.1.83). Catalysed by LL-diaminopimelate aminotransferase: P700755_001672.
6. LL-2,6-Diaminoheptanedioate <=> meso-2,6-Diaminoheptanedioate (R02735, EC 5.1.1.7). Catalysed by diaminopimelate epimerase: P700755_000344.
7. meso-2,6-Diaminoheptanedioate <=> L-Lysine. meso-2,6-Diaminoheptanedioate <=> L-Lysine + CO2 (R00451, EC 4.1.1.20). Catalysed by diaminopimelate decarboxylase: P700755_003368.

Tryptophan biosynthesis, chorismate => tryptophan (module M00023, complete in this genome):
1. Chorismate <=> Anthranilate. Chorismate + Ammonia <=> Anthranilate + Pyruvate + H2O (R00985, EC 4.1.3.27). Catalysed by anthranilate synthase component I: P700755_002549; anthranilate synthase component II: P700755_002550. Alternatively: Chorismate + L-Glutamine <=> Anthranilate + Pyruvate + L-Glutamate (R00986, EC 4.1.3.27). Catalysed by anthranilate synthase component I: P700755_002549; anthranilate synthase component II: P700755_002550.
2. Anthranilate <=> N-(5-Phospho-D-ribosyl)anthranilate. N-(5-Phospho-D-ribosyl)anthranilate + Diphosphate <=> Anthranilate + 5-Phospho-alpha-D-ribose 1-diphosphate (R01073, EC 2.4.2.18). Catalysed by anthranilate phosphoribosyltransferase: P700755_002551.
3. N-(5-Phospho-D-ribosyl)anthranilate <=> 1-(2-Carboxyphenylamino)-1-deoxy-D-ribulose 5-phosphate (R03509, EC 5.3.1.24). Catalysed by phosphoribosylanthranilate isomerase: P700755_002553.
4. 1-(2-Carboxyphenylamino)-1-deoxy-D-ribulose 5-phosphate <=> Indoleglycerol phosphate. 1-(2-Carboxyphenylamino)-1-deoxy-D-ribulose 5-phosphate <=> Indoleglycerol phosphate + CO2 + H2O (R03508, EC 4.1.1.48). Catalysed by indole-3-glycerol phosphate synthase: P700755_002552.
5. Indoleglycerol phosphate <=> L-Tryptophan. L-Serine + Indoleglycerol phosphate <=> L-Tryptophan + D-Glyceraldehyde 3-phosphate + H2O (R02722, EC 4.2.1.20). Catalysed by tryptophan synthase alpha chain: P700755_002555; tryptophan synthase beta chain: P700755_002554.

Glyoxylate cycle (module M00012, complete in this genome):
1. Acetyl-CoA + Oxaloacetate <=> Citrate. Citrate + CoA <=> Acetyl-CoA + H2O + Oxaloacetate (R00351, EC 2.3.3.1). Catalysed by citrate synthase: P700755_000985.
2. Citrate <=> cis-Aconitate. Citrate <=> cis-Aconitate + H2O (R01325, EC 4.2.1.3). Catalysed by aconitate hydratase: P700755_003054, P700755_003821.
3. cis-Aconitate <=> Isocitrate. Isocitrate <=> cis-Aconitate + H2O (R01900, EC 4.2.1.3). Catalysed by aconitate hydratase: P700755_003054, P700755_003821.
4. Isocitrate <=> Glyoxylate. Isocitrate <=> Succinate + Glyoxylate (R00479, EC 4.1.3.1). Catalysed by isocitrate/methylisocitrate lyase: P700755_000203.
5. Acetyl-CoA + Glyoxylate <=> (S)-Malate. (S)-Malate + CoA <=> Acetyl-CoA + H2O + Glyoxylate (R00472, EC 2.3.3.9). Catalysed by malate synthase: P700755_000204.
6. (S)-Malate <=> Oxaloacetate. (S)-Malate + NAD+ <=> Oxaloacetate + NADH + H+ (R00342, EC 1.1.1.37). Catalysed by malate dehydrogenase: P700755_002629.

Threonine biosynthesis, aspartate => homoserine => threonine (module M00018, complete in this genome):
1. L-Aspartate <=> 4-Phospho-L-aspartate. Reaction R00480 (P700755_002469, P700755_000070), as in step 1 of module M00527.
2. 4-Phospho-L-aspartate <=> L-Aspartate 4-semialdehyde. Reaction R02291 (P700755_002020), as in step 2 of module M00527.
3. L-Aspartate 4-semialdehyde <=> L-Homoserine. L-Homoserine + NAD+ <=> L-Aspartate 4-semialdehyde + NADH + H+ (R01773, EC 1.1.1.3). Catalysed by homoserine dehydrogenase: P700755_001338; bifunctional aspartokinase / homoserine dehydrogenase 1: P700755_000070. Alternatively: L-Homoserine + NADP+ <=> L-Aspartate 4-semialdehyde + NADPH + H+ (R01775, EC 1.1.1.3). Catalysed by homoserine dehydrogenase: P700755_001338; bifunctional aspartokinase / homoserine dehydrogenase 1: P700755_000070.
4. L-Homoserine <=> O-Phospho-L-homoserine. ATP + L-Homoserine <=> ADP + O-Phospho-L-homoserine (R01771, EC 2.7.1.39). Catalysed by homoserine kinase: P700755_000069.
5. O-Phospho-L-homoserine <=> L-Threonine. O-Phospho-L-homoserine + H2O <=> L-Threonine + Orthophosphate (R01466, EC 4.2.3.1). Catalysed by threonine synthase: P700755_000068.

Lycopene biosynthesis, geranylgeranyl-PP => lycopene (module M00097, complete in this genome):
1. Geranylgeranyl diphosphate <=> Prephytoene diphosphate. 2 Geranylgeranyl diphosphate <=> Diphosphate + Prephytoene diphosphate (R02065, EC 2.5.1.32). Catalysed by 15-cis-phytoene synthase: P700755_000613.
2. Prephytoene diphosphate <=> 15-cis-Phytoene. Prephytoene diphosphate <=> Diphosphate + 15-cis-Phytoene (R04218, EC 2.5.1.32). Catalysed by 15-cis-phytoene synthase: P700755_000613.
3. 15-cis-Phytoene <=> 15,9'-dicis-Phytofluene. Reaction R09653. No gene is listed for this step.
4. 15,9'-dicis-Phytofluene <=> 9,15,9'-tricis-zeta-Carotene. Reaction R09654. No gene is listed for this step.
5. 9,15,9'-tricis-zeta-Carotene <=> 9,9'-dicis-zeta-Carotene. Reaction R09655. No gene is listed for this step.
6. 9,9'-dicis-zeta-Carotene <=> 7,9,9'-tricis-Neurosporene. Reaction R09656. No gene is listed for this step.
7. 7,9,9'-tricis-Neurosporene <=> 7,9,7',9'-tetracis-Lycopene. Reaction R09658. No gene is listed for this step.
8. 7,9,7',9'-tetracis-Lycopene <=> Lycopene. Reaction R07512. No gene is listed for this step.
9. From the product of step 2: 15-cis-Phytoene <=> all-trans-Phytofluene. 15-cis-Phytoene + Acceptor <=> all-trans-Phytofluene + Reduced acceptor (R09692, EC 1.3.99.28, 1.3.99.29, 1.3.99.31). Catalysed by phytoene desaturase: P700755_000612.
10. all-trans-Phytofluene <=> all-trans-zeta-Carotene. all-trans-Phytofluene + Acceptor <=> all-trans-zeta-Carotene + Reduced acceptor (R04787, EC 1.3.99.28, 1.3.99.29, 1.3.99.31). Catalysed by phytoene desaturase: P700755_000612.
11. all-trans-zeta-Carotene <=> all-trans-Neurosporene. all-trans-zeta-Carotene + Reduced acceptor + Oxygen <=> all-trans-Neurosporene + 2 H2O + Acceptor (R04798, EC 1.3.99.26, 1.3.99.28, 1.3.99.31). Catalysed by phytoene desaturase: P700755_000612.
12. all-trans-Neurosporene <=> Lycopene. all-trans-Neurosporene + Reduced acceptor + Oxygen <=> Lycopene + Acceptor + 2 H2O (R04800, EC 1.3.99.26, 1.3.99.31). Catalysed by phytoene desaturase: P700755_000612.

Leucine biosynthesis, 2-oxoisovalerate => 2-oxoisocaproate (module M00432, complete in this genome):
1. 3-Methyl-2-oxobutanoic acid + Acetyl-CoA <=> alpha-Isopropylmalate. alpha-Isopropylmalate + CoA <=> Acetyl-CoA + 3-Methyl-2-oxobutanoic acid + H2O (R01213, EC 2.3.3.13). Catalysed by 2-isopropylmalate synthase: P700755_000050.
2. alpha-Isopropylmalate <=> (2R,3S)-3-Isopropylmalate. alpha-Isopropylmalate <=> 2-Isopropylmaleate + H2O (R03968, EC 4.2.1.33). Catalysed by 3-isopropylmalate/(R)-2-methylmalate dehydratase large subunit: P700755_000051; 3-isopropylmalate/(R)-2-methylmalate dehydratase small subunit: P700755_000052. Then: (2R,3S)-3-Isopropylmalate <=> 2-Isopropylmaleate + H2O (R04001, EC 4.2.1.33). Catalysed by 3-isopropylmalate/(R)-2-methylmalate dehydratase large subunit: P700755_000051; 3-isopropylmalate/(R)-2-methylmalate dehydratase small subunit: P700755_000052.
3. (2R,3S)-3-Isopropylmalate => 4-Methyl-2-oxopentanoate. (2R,3S)-3-Isopropylmalate + NAD+ <=> (2S)-2-Isopropyl-3-oxosuccinate + NADH + H+ (R04426, EC 1.1.1.85). Catalysed by 3-isopropylmalate dehydrogenase: P700755_000053. Then: 4-Methyl-2-oxopentanoate + CO2 <=> (2S)-2-Isopropyl-3-oxosuccinate (R01652). Non-enzymatic.

dTDP-L-Rha biosynthesis, Glc-1P => dTDP-L-Rha (module M00793, complete in this genome):
1. D-Glucose 1-phosphate <=> dTDP-glucose. dTTP + D-Glucose 1-phosphate <=> Diphosphate + dTDP-glucose (R02328, EC 2.7.7.24). Catalysed by glucose-1-phosphate thymidylyltransferase: P700755_001640, P700755_001719, P700755_002027.
2. dTDP-glucose <=> dTDP-4-oxo-6-deoxy-D-glucose. dTDP-glucose <=> dTDP-4-oxo-6-deoxy-D-glucose + H2O (R06513, EC 4.2.1.46). Catalysed by dTDP-glucose 4,6-dehydratase: P700755_001642, P700755_002028, P700755_002092.
3. dTDP-4-oxo-6-deoxy-D-glucose <=> dTDP-4-dehydro-beta-L-rhamnose (R06514, EC 5.1.3.13). Catalysed by dTDP-4-dehydrorhamnose 3,5-epimerase: P700755_002026.
4. dTDP-4-dehydro-beta-L-rhamnose <=> dTDP-L-rhamnose. dTDP-L-rhamnose + NADP+ <=> dTDP-4-dehydro-beta-L-rhamnose + NADPH + H+ (R02777, EC 1.1.1.133). Catalysed by dTDP-4-dehydrorhamnose reductase: P700755_002025.

Zeaxanthin biosynthesis, lycopene => beta-carotene => zeaxanthin (module M01045, complete in this genome):
1. Lycopene <=> gamma-Carotene (R05341, EC 5.5.1.19). Catalysed by lycopene beta-cyclase: P700755_000617, P700755_001416.
2. gamma-Carotene <=> beta-Carotene (R03824, EC 5.5.1.19). Catalysed by lycopene beta-cyclase: P700755_000617, P700755_001416.
3. beta-Carotene <=> beta-Cryptoxanthin. beta-Carotene + 2 Reduced ferredoxin + H+ + Oxygen <=> beta-Cryptoxanthin + 2 Oxidized ferredoxin + H2O (R07558, EC 1.14.15.24). Catalysed by beta-carotene 3-hydroxylase: P700755_000614.
4. beta-Cryptoxanthin <=> Zeaxanthin. beta-Cryptoxanthin + 2 Reduced ferredoxin + H+ + Oxygen <=> Zeaxanthin + 2 Oxidized ferredoxin + H2O (R07559, EC 1.14.15.24). Catalysed by beta-carotene 3-hydroxylase: P700755_000614.

C10-C20 isoprenoid biosynthesis, bacteria (module M00364, complete in this genome):
1. Dimethylallyl diphosphate + Isopentenyl diphosphate <=> Geranyl diphosphate. Dimethylallyl diphosphate + Isopentenyl diphosphate <=> Diphosphate + Geranyl diphosphate (R01658, EC 2.5.1.1). Catalysed by geranylgeranyl diphosphate synthase, type II: P700755_002440.
2. Geranyl diphosphate + Isopentenyl diphosphate <=> trans,trans-Farnesyl diphosphate. Geranyl diphosphate + Isopentenyl diphosphate <=> Diphosphate + trans,trans-Farnesyl diphosphate (R02003, EC 2.5.1.10). Catalysed by geranylgeranyl diphosphate synthase, type II: P700755_002440.
3. trans,trans-Farnesyl diphosphate + Isopentenyl diphosphate <=> Geranylgeranyl diphosphate. trans,trans-Farnesyl diphosphate + Isopentenyl diphosphate <=> Diphosphate + Geranylgeranyl diphosphate (R02061, EC 2.5.1.29). Catalysed by geranylgeranyl diphosphate synthase, type II: P700755_002440.

Riboflavin biosynthesis, plants and bacteria, GTP => riboflavin/FMN/FAD (module M00125, partly present):
1. GTP <=> 2,5-Diamino-6-(5-phospho-D-ribosylamino)pyrimidin-4(3H)-one. GTP + 4 H2O <=> Formate + 2,5-Diamino-6-(5-phospho-D-ribosylamino)pyrimidin-4(3H)-one + 2 Orthophosphate (R00425, EC 3.5.4.25). Catalysed by 3,4-dihydroxy 2-butanone 4-phosphate synthase / GTP cyclohydrolase II: P700755_003617.
2. 2,5-Diamino-6-(5-phospho-D-ribosylamino)pyrimidin-4(3H)-one <=> 5-Amino-6-(5'-phosphoribosylamino)uracil. 2,5-Diamino-6-(5-phospho-D-ribosylamino)pyrimidin-4(3H)-one + H2O <=> 5-Amino-6-(5'-phosphoribosylamino)uracil + Ammonia (R03459, EC 3.5.4.26). Catalysed by diaminohydroxyphosphoribosylaminopyrimidine deaminase / 5-amino-6-(5-phosphoribosylamino)uracil reductase: P700755_000586.
3. 5-Amino-6-(5'-phosphoribosylamino)uracil <=> 5-Amino-6-(5'-phospho-D-ribitylamino)uracil. 5-Amino-6-(5'-phospho-D-ribitylamino)uracil + NADP+ <=> 5-Amino-6-(5'-phosphoribosylamino)uracil + NADPH + H+ (R03458, EC 1.1.1.193). Catalysed by diaminohydroxyphosphoribosylaminopyrimidine deaminase / 5-amino-6-(5-phosphoribosylamino)uracil reductase: P700755_000586.
4. 5-Amino-6-(5'-phospho-D-ribitylamino)uracil <=> 5-Amino-6-(1-D-ribitylamino)uracil. Reaction R07280. No gene is listed for this step.
5. New starting compound: D-Ribulose 5-phosphate <=> L-3,4-Dihydroxybutan-2-one 4-phosphate. D-Ribulose 5-phosphate <=> L-3,4-Dihydroxybutan-2-one 4-phosphate + Formate (R07281, EC 4.1.99.12). Catalysed by 3,4-dihydroxy 2-butanone 4-phosphate synthase / GTP cyclohydrolase II: P700755_003617.
6. 5-Amino-6-(1-D-ribitylamino)uracil + L-3,4-Dihydroxybutan-2-one 4-phosphate <=> 6,7-Dimethyl-8-(D-ribityl)lumazine. 5-Amino-6-(1-D-ribitylamino)uracil + L-3,4-Dihydroxybutan-2-one 4-phosphate <=> 6,7-Dimethyl-8-(D-ribityl)lumazine + 2 H2O + Orthophosphate (R04457, EC 2.5.1.78). Catalysed by 6,7-dimethyl-8-ribityllumazine synthase: P700755_003440.
7. 6,7-Dimethyl-8-(D-ribityl)lumazine <=> Riboflavin. 2 6,7-Dimethyl-8-(D-ribityl)lumazine <=> Riboflavin + 5-Amino-6-(1-D-ribitylamino)uracil (R00066, EC 2.5.1.9). Catalysed by riboflavin synthase: P700755_002204.
8. Riboflavin <=> FMN. ATP + Riboflavin <=> ADP + FMN (R00549, EC 2.7.1.26). Catalysed by riboflavin kinase / FMN adenylyltransferase: P700755_001522.
9. FMN <=> FAD. ATP + FMN <=> Diphosphate + FAD (R00161, EC 2.7.7.2). Catalysed by riboflavin kinase / FMN adenylyltransferase: P700755_001522.

Menaquinone biosynthesis, chorismate (+ polyprenyl-PP) => menaquinol (module M00116, partly present):
1. Chorismate <=> Isochorismate (R01717, EC 5.4.4.2). Catalysed by isochorismate synthase: P700755_000459.
2. Isochorismate <=> 2-Succinyl-5-enolpyruvyl-6-hydroxy-3-cyclohexene-1-carboxylate. Isochorismate + 2-Oxoglutarate <=> 2-Succinyl-5-enolpyruvyl-6-hydroxy-3-cyclohexene-1-carboxylate + CO2 (R08165, EC 2.2.1.9). Catalysed by 2-succinyl-5-enolpyruvyl-6-hydroxy-3-cyclohexene-1-carboxylate synthase: P700755_000458.
3. 2-Succinyl-5-enolpyruvyl-6-hydroxy-3-cyclohexene-1-carboxylate <=> (1R,6R)-6-Hydroxy-2-succinylcyclohexa-2,4-diene-1-carboxylate. Reaction R08166. No gene is listed for this step.
4. (1R,6R)-6-Hydroxy-2-succinylcyclohexa-2,4-diene-1-carboxylate <=> 2-Succinylbenzoate. 2-Succinylbenzoate + H2O <=> (1R,6R)-6-Hydroxy-2-succinylcyclohexa-2,4-diene-1-carboxylate (R04031, EC 4.2.1.113). Catalysed by o-succinylbenzoate synthase: P700755_003678.
5. 2-Succinylbenzoate <=> 2-Succinylbenzoyl-CoA. ATP + 2-Succinylbenzoate + CoA <=> AMP + Diphosphate + 2-Succinylbenzoyl-CoA (R04030, EC 6.2.1.26). Catalysed by o-succinylbenzoate---CoA ligase: P700755_003680.
6. 2-Succinylbenzoyl-CoA <=> 1,4-Dihydroxy-2-naphthoyl-CoA. 2-Succinylbenzoyl-CoA <=> 1,4-Dihydroxy-2-naphthoyl-CoA + H2O (R07263, EC 4.1.3.36). Catalysed by naphthoate synthase: P700755_003582.
7. 1,4-Dihydroxy-2-naphthoyl-CoA <=> 1,4-Dihydroxy-2-naphthoate. 1,4-Dihydroxy-2-naphthoyl-CoA + H2O <=> 1,4-Dihydroxy-2-naphthoate + CoA (R07262, EC 3.1.2.28). Catalysed by 1,4-dihydroxy-2-naphthoyl-CoA hydrolase: P700755_000460.
8. 1,4-Dihydroxy-2-naphthoate + all-trans-Polyprenyl diphosphate <=> Demethylmenaquinol. all-trans-Polyprenyl diphosphate + 1,4-Dihydroxy-2-naphthoate <=> Demethylmenaquinol + Diphosphate + CO2 (R10757, EC 2.5.1.74). Catalysed by 1,4-dihydroxy-2-naphthoate polyprenyltransferase: P700755_003453.
9. Demethylmenaquinol <=> Menaquinol. Demethylmenaquinol + S-Adenosyl-L-methionine <=> Menaquinol + S-Adenosyl-L-homocysteine (R09736, EC 2.1.1.163). Catalysed by demethylmenaquinone methyltransferase / 2-methoxy-6-polyprenyl-1,4-benzoquinol methylase: P700755_000080.

Shikimate pathway, phosphoenolpyruvate + erythrose-4P => chorismate (module M00022, partly present):
1. Phosphoenolpyruvate + D-Erythrose 4-phosphate <=> 2-Dehydro-3-deoxy-D-arabino-heptonate 7-phosphate. Reaction R01826. No gene is listed for this step.
2. 2-Dehydro-3-deoxy-D-arabino-heptonate 7-phosphate <=> 3-Dehydroquinate. 2-Dehydro-3-deoxy-D-arabino-heptonate 7-phosphate <=> 3-Dehydroquinate + Orthophosphate (R03083, EC 4.2.3.4). Catalysed by 3-dehydroquinate synthase: P700755_000453.
3. 3-Dehydroquinate <=> 3-Dehydroshikimate. 3-Dehydroquinate <=> 3-Dehydroshikimate + H2O (R03084, EC 4.2.1.10). Catalysed by 3-dehydroquinate dehydratase II: P700755_003592.
4. 3-Dehydroshikimate <=> Shikimate. Reaction R02413. No gene is listed for this step.
5. Shikimate <=> Shikimate 3-phosphate. ATP + Shikimate <=> ADP + Shikimate 3-phosphate (R02412, EC 2.7.1.71). Catalysed by shikimate kinase: P700755_003183.
6. Shikimate 3-phosphate <=> 5-O-(1-Carboxyvinyl)-3-phosphoshikimate. Phosphoenolpyruvate + Shikimate 3-phosphate <=> Orthophosphate + 5-O-(1-Carboxyvinyl)-3-phosphoshikimate (R03460, EC 2.5.1.19). Catalysed by 3-phosphoshikimate 1-carboxyvinyltransferase: P700755_000423.
7. 5-O-(1-Carboxyvinyl)-3-phosphoshikimate <=> Chorismate. 5-O-(1-Carboxyvinyl)-3-phosphoshikimate <=> Chorismate + Orthophosphate (R01714, EC 4.2.3.5). Catalysed by chorismate synthase: P700755_003659.

Pantothenate biosynthesis, valine/L-aspartate => pantothenate (module M00119, partly present):
1. L-Valine <=> 3-Methyl-2-oxobutanoic acid. Reaction R01214 (P700755_002557, P700755_003701), as in step 5 of module M00019.
2. 3-Methyl-2-oxobutanoic acid <=> 2-Dehydropantoate. 5,10-Methylenetetrahydrofolate + 3-Methyl-2-oxobutanoic acid + H2O <=> Tetrahydrofolate + 2-Dehydropantoate (R01226, EC 2.1.2.11). Catalysed by 3-methyl-2-oxobutanoate hydroxymethyltransferase: P700755_003333.
3. 2-Dehydropantoate <=> (R)-Pantoate. Reaction R02472. No gene is listed for this step.
4. New starting compound: L-Aspartate <=> beta-Alanine. L-Aspartate <=> beta-Alanine + CO2 (R00489, EC 4.1.1.11). Catalysed by aspartate 1-decarboxylase: P700755_001545.
5. (R)-Pantoate + beta-Alanine <=> Pantothenate. ATP + (R)-Pantoate + beta-Alanine <=> AMP + Diphosphate + Pantothenate (R02473, EC 6.3.2.1). Catalysed by pantoate--beta-alanine ligase: P700755_001544.

C5 isoprenoid biosynthesis, mevalonate pathway (module M00095, partly present):
1. Acetyl-CoA <=> Acetoacetyl-CoA. 2 Acetyl-CoA <=> CoA + Acetoacetyl-CoA (R00238, EC 2.3.1.16, 2.3.1.9). Catalysed by acetyl-CoA C-acetyltransferase: P700755_000110; acetyl-CoA acyltransferase: P700755_003620.
2. Acetoacetyl-CoA + Acetyl-CoA <=> (S)-3-Hydroxy-3-methylglutaryl-CoA. Reaction R01978. No gene is listed for this step.
3. (S)-3-Hydroxy-3-methylglutaryl-CoA <=> (R)-Mevalonate. Reaction R02082. No gene is listed for this step.
4. (R)-Mevalonate <=> (R)-5-Phosphomevalonate. ATP + (R)-Mevalonate <=> ADP + (R)-5-Phosphomevalonate (R02245, EC 2.7.1.36). Catalysed by mevalonate kinase: P700755_002480.
5. (R)-5-Phosphomevalonate <=> (R)-5-Diphosphomevalonate. Reaction R03245. No gene is listed for this step.
6. (R)-5-Diphosphomevalonate <=> Isopentenyl diphosphate. ATP + (R)-5-Diphosphomevalonate <=> ADP + Orthophosphate + Isopentenyl diphosphate + CO2 (R01121, EC 4.1.1.33). Catalysed by diphosphomevalonate decarboxylase: P700755_002479.
7. Isopentenyl diphosphate <=> Dimethylallyl diphosphate (R01123, EC 5.3.3.2). Catalysed by isopentenyl-diphosphate Delta-isomerase: P700755_000660.

Ornithine-ammonia cycle (module M00978, partly present):
1. Ammonia <=> L-Glutamine. ATP + L-Glutamate + Ammonia <=> ADP + Orthophosphate + L-Glutamine (R00253, EC 6.3.1.2). Catalysed by glutamine synthetase: P700755_002895.
2. L-Glutamine <=> Carbamoyl phosphate. 2 ATP + L-Glutamine + HCO3- + H2O <=> 2 ADP + Orthophosphate + L-Glutamate + Carbamoyl phosphate (R00575, EC 6.3.5.5). Catalysed by carbamoyl-phosphate synthase large subunit: P700755_003890; carbamoyl-phosphate synthase small subunit: P700755_000988.
3. Carbamoyl phosphate <=> L-Citrulline. Reaction R01398. No gene is listed for this step.
4. L-Citrulline <=> N-(L-Arginino)succinate. ATP + L-Citrulline + L-Aspartate <=> AMP + Diphosphate + N-(L-Arginino)succinate (R01954, EC 6.3.4.5). Catalysed by argininosuccinate synthase: P700755_000061.
5. N-(L-Arginino)succinate <=> L-Arginine. N-(L-Arginino)succinate <=> Fumarate + L-Arginine (R01086, EC 4.3.2.1). Catalysed by argininosuccinate lyase: P700755_000054.
6. L-Arginine <=> CO2 + Ammonia. Reaction R13308. No gene is listed for this step.

Phenylalanine biosynthesis, chorismate => phenylpyruvate => phenylalanine (module M00024, partly present):
1. Chorismate <=> Prephenate (R01715, EC 5.4.99.5). Catalysed by chorismate mutase: P700755_000431, P700755_001670.
2. Prephenate <=> Phenylpyruvate. Prephenate <=> Phenylpyruvate + H2O + CO2 (R01373, EC 4.2.1.51). Catalysed by prephenate dehydratase: P700755_001673.
3. Phenylpyruvate <=> L-Phenylalanine. L-Phenylalanine + 2-Oxoglutarate <=> Phenylpyruvate + L-Glutamate (R00694, EC 2.6.1.1, 2.6.1.9). Catalysed by aspartate aminotransferase: P700755_000395, P700755_002698; histidinol-phosphate aminotransferase: P700755_003864.

Trehalose biosynthesis, D-glucose-1P => trehalose (module M00565, partly present):
1. D-Glucose 1-phosphate <=> ADP-glucose. ATP + D-Glucose 1-phosphate <=> Diphosphate + ADP-glucose (R00948, EC 2.7.7.27). Catalysed by glucose-1-phosphate adenylyltransferase: P700755_001231.
2. ADP-glucose <=> Amylose. ADP-glucose + Amylose <=> ADP + Amylose (R02421, EC 2.4.1.21). Catalysed by starch synthase: P700755_001232, P700755_001543.
3. Amylose <=> Starch (R02110, EC 2.4.1.18). Catalysed by 1,4-alpha-glucan branching enzyme: P700755_001230.
4. Starch <=> Maltodextrin. Reaction R11261. No gene is listed for this step.
5. Maltodextrin <=> 1-alpha-D-[(1->4)-alpha-D-Glucosyl](n-1)-alpha-D-glucopyranoside. Reaction R01824. No gene is listed for this step.
6. 1-alpha-D-[(1->4)-alpha-D-Glucosyl](n-1)-alpha-D-glucopyranoside <=> alpha,alpha-Trehalose. Reaction R11256. No gene is listed for this step.

Lutein biosynthesis, plants, lycopene => lutein (module M01040, partly present):
1. Lycopene <=> delta-Carotene. Reaction R06963. No gene is listed for this step.
2. delta-Carotene <=> alpha-Carotene (R06962, EC 5.5.1.19). Catalysed by lycopene beta-cyclase: P700755_000617, P700755_001416.
3. alpha-Carotene <=> Zeinoxanthin. alpha-Carotene + 2 Reduced ferredoxin + H+ + Oxygen <=> Zeinoxanthin + 2 Oxidized ferredoxin + H2O (R07530, EC 1.14.15.24). Catalysed by beta-carotene 3-hydroxylase: P700755_000614.
4. Zeinoxanthin <=> Lutein. Reaction R07531. No gene is listed for this step.

Further reactions:
- 3-Oxo-OPC8-CoA <=> OPC6-CoA. OPC6-CoA + Acetyl-CoA <=> CoA + 3-Oxo-OPC8-CoA (R07891, EC 2.3.1.16). Catalysed by acetyl-CoA acyltransferase: P700755_003620.
- 3-Oxo-OPC6-CoA <=> OPC4-CoA. OPC4-CoA + Acetyl-CoA <=> CoA + 3-Oxo-OPC6-CoA (R07895, EC 2.3.1.16). Catalysed by acetyl-CoA acyltransferase: P700755_003620.
- 3-Oxo-OPC4-CoA <=> (+)-7-Isojasmonic acid CoA. (+)-7-Isojasmonic acid CoA + Acetyl-CoA <=> CoA + 3-Oxo-OPC4-CoA (R07899, EC 2.3.1.16). Catalysed by acetyl-CoA acyltransferase: P700755_003620.
- (S)-3-Hydroxy-3-methylglutaryl-CoA <=> (R)-Mevalonate. (R)-Mevalonate + CoA + 2 NAD+ <=> (S)-3-Hydroxy-3-methylglutaryl-CoA + 2 NADH + 2 H+ (R02081, EC 1.1.1.88). Catalysed by hydroxymethylglutaryl-CoA reductase: P700755_002258.
- Glycine <=> L-Serine. 5,10-Methylenetetrahydrofolate + Glycine + H2O <=> Tetrahydrofolate + L-Serine (R00945, EC 2.1.2.1). Catalysed by glycine hydroxymethyltransferase: P700755_000499.
- Hydroxypyruvate <=> D-Glycerate. D-Glycerate + NAD+ <=> Hydroxypyruvate + NADH + H+ (R01388, EC 1.1.1.81). Catalysed by glyoxylate/hydroxypyruvate reductase: P700755_003113.
- Hydroxypyruvate <=> D-Glycerate. D-Glycerate + NADP+ <=> Hydroxypyruvate + NADPH + H+ (R01392, EC 1.1.1.79, 1.1.1.81). Catalysed by glyoxylate/hydroxypyruvate reductase: P700755_003113.
- Glycine <=> Ammonia. Glycine + Tetrahydrofolate + NAD+ <=> 5,10-Methylenetetrahydrofolate + Ammonia + CO2 + NADH + H+ (R01221, EC 1.4.1.27). Catalysed by glycine cleavage system P protein (glycine dehydrogenase): P700755_002528; dihydrolipoyl dehydrogenase: P700755_003260, P700755_003352; glycine cleavage system T protein (aminomethyltransferase): P700755_000191; glycine cleavage system H protein: P700755_002176.
- 2-Methoxy-6-all-trans-polyprenyl-1,4-benzoquinol <=> 5-Methoxy-2-methyl-3-(all-trans-polyprenyl)benzene-1,4-diol. S-Adenosyl-L-methionine + 2-Methoxy-6-all-trans-polyprenyl-1,4-benzoquinol <=> S-Adenosyl-L-homocysteine + 5-Methoxy-2-methyl-3-(all-trans-polyprenyl)benzene-1,4-diol (R09737, EC 2.1.1.201). Catalysed by demethylmenaquinone methyltransferase / 2-methoxy-6-polyprenyl-1,4-benzoquinol methylase: P700755_000080.
- D-Fructose 6-phosphate <=> D-Mannose 6-phosphate. D-Mannose 6-phosphate <=> D-Fructose 6-phosphate (R00772, EC 5.3.1.8). Catalysed by mannose-6-phosphate isomerase: P700755_000657, P700755_001606.
- D-Mannose 6-phosphate <=> D-Mannose 1-phosphate (R01818, EC 5.4.2.8). Catalysed by phosphomannomutase: P700755_000180.
- D-Mannose 1-phosphate <=> GDP-mannose. GTP + D-Mannose 1-phosphate <=> Diphosphate + GDP-mannose (R00885, EC 2.7.7.13). Catalysed by mannose-1-phosphate guanylyltransferase: P700755_001607, P700755_002518.
- GDP-mannose <=> GDP-L-galactose (R00889, EC 5.1.3.18). Catalysed by GDP-D-mannose 3', 5'-epimerase: P700755_001605.
- D-Glyceraldehyde 3-phosphate + Pyruvate <=> 1-Deoxy-D-xylulose 5-phosphate. Pyruvate + D-Glyceraldehyde 3-phosphate <=> 1-Deoxy-D-xylulose 5-phosphate + CO2 (R05636, EC 2.2.1.7). Catalysed by 1-deoxy-D-xylulose-5-phosphate synthase: P700755_002009.
- Anthraniloyl-CoA <=> 2-Methylquinolin-4-ol. Anthraniloyl-CoA + 2 Malonyl-CoA <=> 2-Methylquinolin-4-ol + 3 CO2 + 3 CoA (R12049, EC 2.3.1.-). Catalysed by acyl carrier protein: P700755_000477, P700755_001595, P700755_002076.
- Indoleglycerol phosphate <=> Indole. Indoleglycerol phosphate <=> Indole + D-Glyceraldehyde 3-phosphate (R02340, EC 4.2.1.20). Catalysed by tryptophan synthase alpha chain: P700755_002555; tryptophan synthase beta chain: P700755_002554.
- L-Methionine <=> S-Adenosyl-L-methionine. Orthophosphate + Diphosphate + S-Adenosyl-L-methionine <=> ATP + L-Methionine + H2O (R00177, EC 2.5.1.6). Catalysed by S-adenosylmethionine synthetase: P700755_000669.
